Pathway: Biosynthesis of nucleotide sugars - Rhodoluna sp. KAS3
KEGG pathway rhok01250
Organism: Rhodoluna sp. KAS3 (Prokaryotes > Bacteria > Actinomycetota > Rhodoluna)
Projected from a reference pathway through KEGG orthologs, so not all of it need apply to this organism.
Only part of this genome's gene assignments is listed here.
Class: Pathway map

[UDP-MurNAc biosynthesis, Fru-6P => UDP-MurNAc (module M00995, complete in this genome)]
Step 1: D-Fructose 6-phosphate => D-Glucosamine 6-phosphate. L-Glutamine + D-Fructose 6-phosphate <=> L-Glutamate + D-Glucosamine 6-phosphate (R00768, EC 2.6.1.16). Catalysed by glutamine---fructose-6-phosphate transaminase (isomerizing): glmS (RKAS3_01810).
Step 2: D-Glucosamine 6-phosphate => alpha-D-Glucosamine 1-phosphate. alpha-D-Glucosamine 1-phosphate <=> D-Glucosamine 6-phosphate (R02060, EC 5.4.2.10). Catalysed by phosphoglucosamine mutase: glmM (RKAS3_01770).
Step 3: alpha-D-Glucosamine 1-phosphate => N-Acetyl-alpha-D-glucosamine 1-phosphate. Acetyl-CoA + alpha-D-Glucosamine 1-phosphate <=> CoA + N-Acetyl-alpha-D-glucosamine 1-phosphate (R05332, EC 2.3.1.157). Catalysed by bifunctional UDP-N-acetylglucosamine pyrophosphorylase / glucosamine-1-phosphate N-acetyltransferase: glmU (RKAS3_09580).
Step 4: N-Acetyl-alpha-D-glucosamine 1-phosphate => UDP-N-acetyl-alpha-D-glucosamine. UTP + N-Acetyl-alpha-D-glucosamine 1-phosphate <=> Diphosphate + UDP-N-acetyl-alpha-D-glucosamine (R00416, EC 2.7.7.23). Catalysed by bifunctional UDP-N-acetylglucosamine pyrophosphorylase / glucosamine-1-phosphate N-acetyltransferase: glmU.
Step 5: UDP-N-acetyl-alpha-D-glucosamine => UDP-N-acetyl-3-(1-carboxyvinyl)-D-glucosamine. Phosphoenolpyruvate + UDP-N-acetyl-alpha-D-glucosamine <=> UDP-N-acetyl-3-(1-carboxyvinyl)-D-glucosamine + Orthophosphate (R00660, EC 2.5.1.7). Catalysed by UDP-N-acetylglucosamine 1-carboxyvinyltransferase: murA (RKAS3_03220).
Step 6: UDP-N-acetyl-3-(1-carboxyvinyl)-D-glucosamine => UDP-N-acetylmuramate. UDP-N-acetylmuramate + NAD+ <=> UDP-N-acetyl-3-(1-carboxyvinyl)-D-glucosamine + NADH + H+ (R03191, EC 1.3.1.98). Catalysed by UDP-N-acetylmuramate dehydrogenase: murB (RKAS3_11100). Alternatively: UDP-N-acetylmuramate + NADP+ <=> UDP-N-acetyl-3-(1-carboxyvinyl)-D-glucosamine + NADPH + H+ (R03192, EC 1.3.1.98). Catalysed by UDP-N-acetylmuramate dehydrogenase: murB.

[UDP-Gal biosynthesis, Gal => UDP-Gal (module M00554, complete in this genome)]
Step 1: alpha-D-Galactose => alpha-D-Galactose 1-phosphate. ATP + alpha-D-Galactose <=> ADP + alpha-D-Galactose 1-phosphate (R01092, EC 2.7.1.6). Catalysed by galactokinase: galK (RKAS3_10320).
Step 2: alpha-D-Galactose 1-phosphate => UDP-alpha-D-galactose. UDP-glucose + alpha-D-Galactose 1-phosphate <=> D-Glucose 1-phosphate + UDP-alpha-D-galactose (R00955, EC 2.7.7.12). Catalysed by UDPglucose--hexose-1-phosphate uridylyltransferase: galT (RKAS3_10310).

[GDP-Man biosynthesis, Fru-6P => GDP-Man (module M01000, complete in this genome)]
Step 1: D-Fructose 6-phosphate <=> D-Mannose 6-phosphate. Reaction R00772.
Step 2: D-Mannose 6-phosphate <=> D-Mannose 1-phosphate (R01818, EC 5.4.2.8). Catalysed by phosphomannomutase: manB (RKAS3_02680).
Step 3: D-Mannose 1-phosphate => GDP-mannose. GTP + D-Mannose 1-phosphate <=> Diphosphate + GDP-mannose (R00885, EC 2.7.7.13). Catalysed by mannose-1-phosphate guanylyltransferase: RKAS3_02250.

[Further reactions]
- alpha-D-Glucose => alpha-D-Glucose 6-phosphate. Polyphosphate + alpha-D-Glucose <=> Polyphosphate + alpha-D-Glucose 6-phosphate (R02189, EC 2.7.1.63). Catalysed by polyphosphate glucokinase: RKAS3_06910.
- UDP-glucose <=> UDP-alpha-D-galactose (R00291, EC 5.1.3.2). Catalysed by UDP-glucose 4-epimerase: galE (RKAS3_01040).
- D-Glucose 1-phosphate => ADP-glucose. ATP + D-Glucose 1-phosphate <=> Diphosphate + ADP-glucose (R00948, EC 2.7.7.27). Catalysed by glucose-1-phosphate adenylyltransferase: glgC (RKAS3_05540).
- alpha-D-Glucose 6-phosphate <=> D-Fructose 6-phosphate (R13199, EC 5.3.1.9). Catalysed by glucose-6-phosphate isomerase: pgi (RKAS3_05700).
- D-Fructose => D-Fructose 6-phosphate. ATP + D-Fructose <=> ADP + D-Fructose 6-phosphate (R00760, EC 2.7.1.4). Catalysed by fructokinase: frk (RKAS3_11000).

[Modules complete in this genome]
- UDP-Glc biosynthesis, Glc => UDP-Glc (M00549)
- UDP-Gal biosynthesis, Gal => UDP-Gal (M00554)
- UDP-GlcNAc biosynthesis, prokaryotes, Fru-6P => UDP-GlcNAc (M00909)
- UDP-MurNAc biosynthesis, Fru-6P => UDP-MurNAc (M00995)
- GDP-Man biosynthesis, Fru-6P => GDP-Man (M01000)
